Naphthalene degradation - Geobacillus sp. 12AMOR1
KEGG pathway gea00626
Organism: Geobacillus sp. 12AMOR1 (Prokaryotes > Bacteria > Bacilli > Geobacillus)
Projected from a reference pathway through KEGG orthologs, so not all of it need apply to this organism.
Class: Metabolism > Xenobiotics biodegradation and metabolism

[Reactions]
  1-Hydroxymethylnaphthalene => 1-Naphthaldehyde. 1-Hydroxymethylnaphthalene + NAD+ <=> 1-Naphthaldehyde + NADH + H+ (R06917, EC 1.1.1.1). Catalysed by S-(hydroxymethyl)glutathione dehydrogenase / alcohol dehydrogenase: fdhA (GARCT_00951); alcohol dehydrogenase, propanol-preferring: GARCT_00705.
  (2-Naphthyl)methanol => 2-Naphthaldehyde. (2-Naphthyl)methanol + NAD+ <=> 2-Naphthaldehyde + NADH + H+ (R06927, EC 1.1.1.1). Catalysed by S-(hydroxymethyl)glutathione dehydrogenase / alcohol dehydrogenase: fdhA; alcohol dehydrogenase, propanol-preferring: GARCT_00705.
